One subsystem of ModelinRefCondition_peptido_syn (SystemsBioinformatics/cbmpy), a genome-scale metabolic model of an organism or community that the file does not name: 13 reactions.
The model file names no subsystems; reactions are grouped by the subsystem or pathway that their identifiers have in BiGG, VMH, KEGG or MetaCyc, so a group may be only a fragment of its pathway.

- 2 Geranylgeranyl diphosphate => Diphosphate + Prephytoene diphosphate in the cytosol. Geranylgeranyl-diphosphate_geranylgeranyl-diphosphate geranylgeranyltransferase (EC 2.5.1.32, 2.5.1.99), no gene assigned.
- Prephytoene diphosphate => Diphosphate + Phytoene in the cytosol. prephytoene diphosphate_geranylgeranyl-diphosphategeranylgeranyltransferase, no gene assigned.
- NAD+ + Phytoene => H+ + NADH + Phytofluene in the cytosol. Phytoene dehydrogenase, no gene assigned.
- NADP+ + Phytofluene => H+ + NADPH + zeta-Carotene in the cytosol. Phytofluene dehydrogenase(2), no gene assigned.
- H+ + O2 + NADPH + zeta-Carotene => 2 H2O + NADP+ + Neurosporene in the cytosol. zeta-carotene desaturase, no gene assigned.
- H+ + O2 + NADPH + Neurosporene => 2 H2O + NADP+ + Lycopene in the cytosol. zeta-carotene desaturase(2), no gene assigned.
- Lycopene => gamma-Carotene in the cytosol. Lycopene cyclase (EC 5.5.1.19), no gene assigned.
- gamma-Carotene => beta-Carotene in the cytosol. gamma carotene bcyclase (EC 5.5.1.19), no gene assigned.
- O2 + beta-Carotene => H2O + Echinenone in the cytosol. beta-carotene ketolase (EC 1.13.99, 1.14.99), no gene assigned.
- H+ + O2 + NADPH + beta-Carotene => H2O + NADP+ + beta-Cryptoxanthin in the cytosol. beta-carotene hydroxylase, no gene assigned.
- H+ + O2 + NADPH + beta-Cryptoxanthin => H2O + NADP+ + Zeaxanthin in the cytosol. beta-carotene hydroxylase, no gene assigned.
- NAD+ + Phytofluene => H+ + NADH + zeta-Carotene in the cytosol. Phytofluene dehydrogenase, no gene assigned.
- NADP+ + Phytoene => H+ + NADPH + Phytofluene in the cytosol. Phytoene dehydrogenase(2), no gene assigned.

Subsystem: Carotenoid biosynthesis